286636.3 (emmamglass/PATHGENN): Transport
Organism: Streptococcus pyogenes MGAS10394
40 reactions.
The model file names no subsystems; reactions are grouped by the subsystem or pathway that their identifiers have in BiGG, VMH, KEGG or MetaCyc, so a group may be only a fragment of its pathway.

1. Trans-Rxnavi-26433.Ce.Brachyexp.2-Deoxyribose_2-Deoxyribose
   Thyminose [extracellular] ⇌ Thyminose [cytosol]

2. MAN6P transport in/out via proton symport
   D-mannose-6-phosphate [extracellular] + H+ [extracellular] ⇌ H+ [cytosol] + D-mannose-6-phosphate [cytosol]

3. Mannose-6-phosphate transport via phosphate antiport (periplasm)
   2 Phosphate [extracellular] + D-mannose-6-phosphate [extracellular] ⇌ 2 Phosphate [cytosol] + D-mannose-6-phosphate [cytosol]

4. Monosaccharide-Transporting Atpase, EC 3.6.3.17
   H2O [extracellular] + Thyminose [extracellular] + ATP [cytosol] → ADP [cytosol] + Phosphate [cytosol] + H+ [cytosol] + Thyminose [cytosol]

5. Folate Transport (Plasma Membrane)
   Folate [extracellular] ⇌ Folate [cytosol]

6. Cotransport of L-phenylalanine and H+
   2 L-Phenylalanine [extracellular] + 2 H+ [extracellular] ⇌ 2 L-Phenylalanine [cytosol] + 2 H+ [cytosol]

7. Nicotinamide Transport
   Nicotinamide [extracellular] ⇌ Nicotinamide [cytosol]

8. Riboflavin permease
   Riboflavin [extracellular] ⇌ Riboflavin [cytosol]

9. deoxyadenosine transport via diffusion (extracellular to periplasm)
   Deoxyadenosine [extracellular] ⇌ Deoxyadenosine [cytosol]

10. cobalt (Co+2) transport via diffusion (extracellular to periplasm)
   Co2+ [extracellular] ⇌ Co2+ [cytosol]

11. Cotransport of L-leucine and H+
   2 L-Leucine [extracellular] + 2 H+ [extracellular] ⇌ 2 H+ [cytosol] + 2 L-Leucine [cytosol]

12. Chloride/Proton Antiport
   2 Cl- [extracellular] + H+ [extracellular] ⇌ H+ [cytosol] + 2 Cl- [cytosol]

13. Thiamine transport via diffusion (extracellular to periplasm)
   Thiamin [extracellular] ⇌ Thiamin [cytosol]

14. Cotransport of L-histidine and H+
   2 H+ [extracellular] + 2 L-Histidine [extracellular] ⇌ 2 H+ [cytosol] + 2 L-Histidine [cytosol]

15. Vitamin B6 Transport (Plasma Membrane)
   Pyridoxol [extracellular] ⇌ Pyridoxol [cytosol]

16. calcium (Ca+2) transport via diffusion (extracellular to periplasm)
   Ca2+ [extracellular] ⇌ Ca2+ [cytosol]

17. Cotransport of L-methionine and H+
   2 L-Methionine [extracellular] + 2 H+ [extracellular] ⇌ 2 L-Methionine [cytosol] + 2 H+ [cytosol]

18. L-Valine Transport In Via Sodium Symport
   L-Valine [extracellular] + Na+ [extracellular] ⇌ L-Valine [cytosol] + Na+ [cytosol]

19. L-proline transport via diffusion (extracellular to periplasm)
   L-Proline [extracellular] ⇌ L-Proline [cytosol]

20. Light_rxn_1
   2 NADPH [cytosol] + O2 [cytosol] + 14 H+ [cytosol] → 2 H2O [extracellular] + 2 NADP [cytosol] + 12 H+ [extracellular]

21. L-tyrosine transport via diffusion (extracellular to periplasm)
   L-Tyrosine [extracellular] ⇌ L-Tyrosine [cytosol]

22. Nonpolar-Amino-Acid-Transporting Atpase, EC 3.6.3.22
   L-Tryptophan [extracellular] + H2O [extracellular] + ATP [cytosol] → L-Tryptophan [cytosol] + ADP [cytosol] + Phosphate [cytosol] + H+ [cytosol]

23. inosine transport via diffusion (extracellular to periplasm)
   Inosine [extracellular] ⇌ Inosine [cytosol]

24. sulfate transport in via proton symport, EC 2.A.53.-.-
   Sulfate [extracellular] + H+ [extracellular] ⇌ Sulfate [cytosol] + H+ [cytosol]

25. sulfate transport via sodium symport
   Sulfate [extracellular] + 2 Na+ [extracellular] ⇌ Sulfate [cytosol] + 2 Na+ [cytosol]

26. -
   Carbamate [extracellular] ⇌ Carbamate [cytosol]

27. Biotin ABC transporter
   BIOT [extracellular] + H2O [extracellular] + ATP [cytosol] → ADP [cytosol] + Phosphate [cytosol] + H+ [cytosol] + BIOT [cytosol]

28. Cotransport of L-cysteine and H+
   2 H+ [extracellular] + 2 L-Cysteine [extracellular] ⇌ 2 H+ [cytosol] + 2 L-Cysteine [cytosol]

29. manganese transport in via permease (no H+)
   Mn2+ [extracellular] ⇌ Mn2+ [cytosol]

30. magnesium transport in/out via permease (no H+), EC 1.A.35.-.-
   Mg [extracellular] ⇌ Mg [cytosol]

31. Trans-Rxnavi-26458.Ce.Brachyexp.Deoxyuridine_Deoxyuridine
   Deoxyuridine [extracellular] ⇌ Deoxyuridine [cytosol]

32. Trans-Rxnbwi-115637.Ce.Maizeexp.Ile_Ile
   H+ [extracellular] + L-Isoleucine [extracellular] ⇌ H+ [cytosol] + L-Isoleucine [cytosol]

33. Trans-Rxnbwi-115362.Ce.Maizeexp.Asn_Asn
   L-Asparagine [extracellular] ⇌ L-Asparagine [cytosol]

34. sodium independent glutamine/arginine exchange
   L-Arginine [extracellular] + L-Glutamine [extracellular] ⇌ L-Arginine [cytosol] + L-Glutamine [cytosol]

35. Cotransport of L-serine and H+
   2 L-Serine [extracellular] + 2 H+ [extracellular] ⇌ 2 L-Serine [cytosol] + 2 H+ [cytosol]

36. L-Lysine Transport Out Via Proton Antiport Reversible
   L-Lysine [extracellular] + H+ [extracellular] ⇌ L-Lysine [cytosol] + H+ [cytosol]

37. Cotransport of L-glycine and H+
   2 Glycine [extracellular] + 2 H+ [extracellular] ⇌ 2 Glycine [cytosol] + 2 H+ [cytosol]

38. Cotransport of L-alanine and H+
   2 L-Alanine [extracellular] + 2 H+ [extracellular] ⇌ 2 L-Alanine [cytosol] + 2 H+ [cytosol]

39. aspartate-glutamate peroxisomal shuttle
   L-Glutamate [extracellular] + L-Aspartate [extracellular] ⇌ L-Glutamate [cytosol] + L-Aspartate [cytosol]

40. L-threonine transport via diffusion (extracellular to periplasm)
   L-Threonine [extracellular] ⇌ L-Threonine [cytosol]